One subsystem of 685782.3 (emmamglass/ProbioticsAndWomensHealth), a genome-scale metabolic model of Bartonella rochalimae ATCC BAA-1498: 10 reactions and 12 genes.
The model file names no subsystems; reactions are grouped by the subsystem or pathway that their identifiers have in BiGG, VMH, KEGG or MetaCyc, so a group may be only a fragment of its pathway.
The model names genes by KEGG entries, such as bara:BA1379B_000180. These are probably homologs, not this organism's own genes.

1. ASNN, EC 3.5.1.1, 3.5.1.38
   L-Asparagine + H2O => NH3 + L-Aspartate  (cytosol)
   Genes: bara:BA1379B_000180

2. 2-oxoglutarate-glutamate aminotransferase, EC 2.6.1.1
   2-Oxoglutarate + L-Aspartate <=> L-Glutamate + Oxaloacetate  (cytosol)
   Genes: bara:BA1379B_009030

3. Glutamate-Ammonia Ligase, EC 6.3.1.2
   ATP + NH3 + L-Glutamate => ADP + Phosphate + L-Glutamine + H+  (cytosol)
   Genes: bara:BA1379B_006330 or bara:BA1379B_001070

4. GLUN, EC 3.5.1.2, 3.5.1.38, 6.3.5.4
   H2O + L-Glutamine => NH3 + L-Glutamate  (cytosol)
   Genes: haxi:HAALTHF_04080n or bara:BA1379B_009000 or bara:BA1379B_009010

5. L-Glutamate:NAD+ oxidoreductase (deaminating), EC 1.4.1.2, 1.4.1.3, 1.4.1.4
   H2O + NAD + L-Glutamate <=> NADH + NH3 + 2-Oxoglutarate + H+  (cytosol)
   Genes: bara:BA1379B_011790

6. 2-Oxoglutaramate amidohydrolase, EC 3.5.1.-, 3.5.1.111, 3.5.1.3
   2-Oxoglutaramate + H2O <=> NH3 + 2-Oxoglutarate  (cytosol)
   Genes: hgn:E6W36_08880

7. Glucosamine--Fructose-6-Phosphate Aminotransferase (Isomerizing), EC 2.6.1.16
   L-Glutamine + D-fructose-6-phosphate <=> L-Glutamate + D-Glucosamine phosphate  (cytosol)
   Genes: barr:Bra60_006960

8. 2-Oxosuccinamate amidohydrolase, EC 3.5.1.-, 3.5.1.3
   2-Oxosuccinamate + H2O <=> NH3 + Oxaloacetate  (cytosol)
   Genes: hgn:E6W36_08880

9. ARGSS, EC 6.3.4.5
   ATP + L-Aspartate + Citrulline => PPi + AMP + 2 H+ + L-Argininosuccinate  (cytosol)
   Genes: bara:BA1379B_012540

10. 2-(Nomega-L-arginino)succinate arginine-lyase (fumarate-forming), EC 4.3.2.1
   L-Argininosuccinate <=> L-Arginine + Fumarate  (cytosol)
   Genes: bara:BA1379B_011850

Subsystem: Alanine, aspartate and glutamate metabolism